Fatty acid oxidation in an organism or community that the file does not name
Subsystem of Model Exported from COBRA Toolbox (ashi198/FBA_analysis), a genome-scale metabolic model of an organism or community that the file does not name. It holds 22 reactions and 11 genes.

1. 2-acyl-glycerophospho-ethanolamine acyltransferase (n-C18:1) (2AGPEAT181)
   2-Acyl-sn-glycero-3-phosphoethanolamine (n-C18:1) + ATP + octadecenoate (n-C18:1) => AMP + phosphatidylethanolamine (dioctadec-11-enoyl, n-C18:1) + Diphosphate  (cytoplasm)
   Genes: 1A01.fsa_assembly.RAST.CDS.3728

2. 2-acyl-glycerophospho-glycerol acyltransferase (n-C16:1) (2AGPGAT161)
   2-Acyl-sn-glycero-3-phosphoglycerol (n-C16:1) + ATP + Hexadecenoate (n-C16:1) => AMP + Phosphatidylglycerol (dihexadec-9-enoyl, n-C16:1) + Diphosphate  (cytoplasm)
   Genes: 1A01.fsa_assembly.RAST.CDS.3728

3. 2-acyl-glycerophospho-glycerol acyltransferase (n-C18:1) (2AGPGAT181)
   2-Acyl-sn-glycero-3-phosphoglycerol (n-C18:1) + ATP + octadecenoate (n-C18:1) => AMP + Phosphatidylglycerol (dioctadec-11-enoyl, n-C18:1) + Diphosphate  (cytoplasm)
   Genes: 1A01.fsa_assembly.RAST.CDS.3728

4. acetyl-CoA C-acyltransferase (butanoyl-CoA) (r) (ACACT2r), EC 2.3.1.16, 2.3.1.9
   Acetyl-CoA + Butanoyl-CoA <=> 3-Oxohexanoyl-CoA + CoA  (cytoplasm)
   Genes: 1A01.fsa_assembly.RAST.CDS.3678 or 1A01.fsa_assembly.RAST.CDS.2569 or 1A01.fsa_assembly.RAST.CDS.4786 or 1A01.fsa_assembly.RAST.CDS.2569

5. acetyl-CoA C-acyltransferase (hexanoyl-CoA) (r) (ACACT3r), EC 2.3.1.9
   Acetyl-CoA + Hexanoyl-CoA (n-C6:0CoA) <=> 3-Oxooctanoyl-CoA + CoA  (cytoplasm)
   Genes: 1A01.fsa_assembly.RAST.CDS.2569 or 1A01.fsa_assembly.RAST.CDS.3678 or 1A01.fsa_assembly.RAST.CDS.4786

6. acetyl-CoA C-acyltransferase (octanoyl-CoA) (r) (ACACT4r), EC 2.3.1.16, 2.3.1.9
   Acetyl-CoA + Octanoyl-CoA (n-C8:0CoA) <=> 3-Oxodecanoyl-CoA + CoA  (cytoplasm)
   Genes: 1A01.fsa_assembly.RAST.CDS.4786 or 1A01.fsa_assembly.RAST.CDS.3678 or 1A01.fsa_assembly.RAST.CDS.2569 or 1A01.fsa_assembly.RAST.CDS.3678 or 1A01.fsa_assembly.RAST.CDS.2569 or 1A01.fsa_assembly.RAST.CDS.4786

7. acetyl-CoA C-acyltransferase (decanoyl-CoA) (r) (ACACT5r), EC 2.3.1.9
   Acetyl-CoA + Decanoyl-CoA (n-C10:0CoA) <=> 3-Oxododecanoyl-CoA + CoA  (cytoplasm)
   Genes: 1A01.fsa_assembly.RAST.CDS.4786 or 1A01.fsa_assembly.RAST.CDS.3678 or 1A01.fsa_assembly.RAST.CDS.2569 or 1A01.fsa_assembly.RAST.CDS.2569 or 1A01.fsa_assembly.RAST.CDS.3678 or 1A01.fsa_assembly.RAST.CDS.4786

8. acetyl-CoA C-acyltransferase (dodecanoyl-CoA) (r) (ACACT6r), EC 2.3.1.16, 2.3.1.9
   Acetyl-CoA + Dodecanoyl-CoA (n-C12:0CoA) <=> 3-Oxotetradecanoyl-CoA + CoA  (cytoplasm)
   Genes: 1A01.fsa_assembly.RAST.CDS.4786 or 1A01.fsa_assembly.RAST.CDS.2569 or 1A01.fsa_assembly.RAST.CDS.3678 or 1A01.fsa_assembly.RAST.CDS.4786 or 1A01.fsa_assembly.RAST.CDS.3678 or 1A01.fsa_assembly.RAST.CDS.2569

9. acetyl-CoA C-acyltransferase (tetradecanoyl-CoA) (r) (ACACT7r), EC 2.3.1.155, 2.3.1.16, 2.3.1.9
   Acetyl-CoA + Tetradecanoyl-CoA (n-C14:0CoA) <=> 3-oxopalmitoyl-CoA(4-) + CoA  (cytoplasm)
   Genes: 1A01.fsa_assembly.RAST.CDS.2569 or 1A01.fsa_assembly.RAST.CDS.3678 or 1A01.fsa_assembly.RAST.CDS.4786

10. Acetyl Coenzyme A Carboxylase (ACCOAC), EC 6.4.1.2
   Acetyl-CoA + ATP + Bicarbonate => ADP + H+ + Malonyl-CoA + phosphate  (cytoplasm)
   Genes: 1A01.fsa_assembly.RAST.CDS.1688 or 1A01.fsa_assembly.RAST.CDS.1553

11. Malonyl Coenzyme A-Acp Transacylase (MCOATA), EC 2.3.1.-, 2.3.1.0, 2.3.1.39
   acyl carrier protein + Malonyl-CoA <=> CoA + Malonyl-[acyl-carrier protein]  (cytoplasm)
   Genes: 1A01.fsa_assembly.RAST.CDS.1793 or 1A01.fsa_assembly.RAST.CDS.1795 or 1A01.fsa_assembly.RAST.CDS.3599 or 1A01.fsa_assembly.RAST.CDS.3600

12. Acetyl Coenzyme A Acp Transacylase (ACOATA), EC 2.3.1.-, 2.3.1.179, 2.3.1.180
   acyl carrier protein + Acetyl-CoA <=> Acetyl-ACP + CoA  (cytoplasm)
   Genes: 1A01.fsa_assembly.RAST.CDS.3599 or 1A01.fsa_assembly.RAST.CDS.3600 or 1A01.fsa_assembly.RAST.CDS.1795

13. fatty-acid-CoA thioesterase (dodecanoate) (FACOAE120), EC 3.1.2.2
   Dodecanoyl-CoA (n-C12:0CoA) + H2O => CoA + laurate + H+  (cytoplasm)
   Genes: 1A01.fsa_assembly.RAST.CDS.3740

14. fatty-acid-CoA thioesterase (tetradecenoate) (FACOAE141)
   H2O + Tetradecenoyl-CoA (n-C14:1CoA) => CoA + H+ + tetradecenoate (n-C14:1)  (cytoplasm)
   Genes: 1A01.fsa_assembly.RAST.CDS.3740

15. 2-acyl-glycerophospho-ethanolamine acyltransferase (n-C14:1) (2AGPEAT141)
   2-Acyl-sn-glycero-3-phosphoethanolamine (n-C14:1) + ATP + tetradecenoate (n-C14:1) => AMP + phosphatidylethanolamine (ditetradec-7-enoyl, n-C14:1) + Diphosphate  (cytoplasm)
   Genes: 1A01.fsa_assembly.RAST.CDS.3728

16. fatty-acid-CoA thioesterase (hexadecanoate) (FACOAE160), EC 3.1.2.2, 3.1.2.22
   H2O + Palmitoyl-CoA (n-C16:0CoA) => CoA + H+ + Hexadecanoate (n-C16:0)  (cytoplasm)
   Genes: 1A01.fsa_assembly.RAST.CDS.3740

17. 2-acyl-glycerophospho-ethanolamine acyltransferase (n-C16:0) (2AGPEAT160), EC 2.3.1.40
   2-Acyl-sn-glycero-3-phosphoethanolamine (n-C16:0) + ATP + Hexadecanoate (n-C16:0) => AMP + phosphatidylethanolamine (dihexadecanoyl, n-C16:0) + Diphosphate  (cytoplasm)
   Genes: 1A01.fsa_assembly.RAST.CDS.3728

18. 2-acyl-glycerophospho-glycerol acyltransferase (n-C16:0) (2AGPGAT160)
   2-Acyl-sn-glycero-3-phosphoglycerol (n-C16:0) + ATP + Hexadecanoate (n-C16:0) => AMP + Phosphatidylglycerol (dihexadecanoyl, n-C16:0) + Diphosphate  (cytoplasm)
   Genes: 1A01.fsa_assembly.RAST.CDS.3728

19. fatty-acid-CoA thioesterase (octadecanoate) (FACOAE180), EC 3.1.2.2
   H2O + Stearoyl-CoA (n-C18:0CoA) => CoA + H+ + octadecanoate (n-C18:0)  (cytoplasm)
   Genes: 1A01.fsa_assembly.RAST.CDS.3740

20. 2-acyl-glycerophospho-ethanolamine acyltransferase (n-C18:0) (2AGPEAT180), EC 2.3.1.40
   2-Acyl-sn-glycero-3-phosphoethanolamine (n-C18:0) + ATP + octadecanoate (n-C18:0) => AMP + phosphatidylethanolamine (dioctadecanoyl, n-C18:0) + Diphosphate  (cytoplasm)
   Genes: 1A01.fsa_assembly.RAST.CDS.3728

21. 2-acyl-glycerophospho-glycerol acyltransferase (n-C18:0) (2AGPGAT180)
   2-Acyl-sn-glycero-3-phosphoglycerol (n-C18:0) + ATP + octadecanoate (n-C18:0) => AMP + Phosphatidylglycerol (dioctadecanoyl, n-C18:0) + Diphosphate  (cytoplasm)
   Genes: 1A01.fsa_assembly.RAST.CDS.3728

22. fatty-acid-CoA thioesterase (tetradecanoate) (HMR_0197)
   H2O + Tetradecanoyl-CoA (n-C14:0CoA) => CoA + H+ + tetradecanoate (n-C14:0)  (cytoplasm)
   Genes: 1A01.fsa_assembly.RAST.CDS.3740